AGORA2 Escherichia coli KTE15: Nucleotide salvage pathway
Organism: Escherichia coli KTE15
4 reactions and 6 genes.

1. Adenine Phosphoribosyltransferase (ADPT), EC 2.4.2.7, 2.4.2.8
   Adenine + 5-Phospho-alpha-D-ribose 1-diphosphate -> AMP + Diphosphate  (cytosol)
   Genes: WCU_RS22985 or WP_000127356.1

2. Guanine Phosphoribosyltransferase (GUAPRT), EC 2.4.2.22, 2.4.2.7, 2.4.2.8
   Guanine + 5-Phospho-alpha-D-ribose 1-diphosphate -> GMP + Diphosphate  (cytosol)
   Genes: WCU_RS00380 or WCU_RS23865

3. Hypoxanthine Phosphoribosyltransferase (Hypoxanthine) (HXPRT), EC 2.4.2.8
   Hypoxanthine + 5-Phospho-alpha-D-ribose 1-diphosphate -> IMP + Diphosphate  (cytosol)
   Genes: WCU_RS00380

4. uracil phosphoribosyltransferase (UPPRT), EC 2.4.2.9
   5-Phospho-alpha-D-ribose 1-diphosphate + uracil -> Diphosphate + UMP  (cytosol)
   Genes: (WCU_RS12640 or WP_001295473.1) and unknown gene